AGORA 1.03 Prevotella bryantii C21a: Glycerophospholipid metabolism
Organism: Prevotella bryantii C21a
112 reactions and 14 genes.

- 1-acyl-sn-glycerol 3-phosphate(2-) + Dodecanoyl-ACP (n-C12:0ACP) → acyl carrier protein + 1,2-didodecanoyl-sn-glycerol 3-phosphate in the cytosol. 1-tetradecanoyl-sn-glycerol 3-phosphate O-acyltransferase (n-C12:0) (EC 2.3.1.51), encoded by g.208709.CDS.583.
- 2-methylbutanoyl-CoA(4-) + acyl carrier protein ⇌ 2-methylbutanoyl-ACP,2-methylbutyryl-ACP + CoA in the cytosol. 2-methylbutanoyl-CoA[acyl-carrier-protein] transferase, encoded by g.208709.CDS.106.
- 14-methyl-hexa-decanoyl-ACP + CoA ⇌ acyl carrier protein + fa12coa,Anteiso-C17:0 CoA Anteisoheptadecanoyl-CoA in the cytosol. 14-methyl-hexa-decanoyl-ACP[acyl-carrier-protein] transferase, encoded by g.208709.CDS.106.
- 12-methyl-tetra-decanoyl-ACP + CoA ⇌ acyl carrier protein + fa4coa,Anteiso-C15:0 CoA Anteisopentadecanoyl-CoA in the cytosol. 12-methyl-tetra-decanoyl-ACP[acyl-carrier-protein] transferase, encoded by g.208709.CDS.106.
- acyl carrier protein + isobutyryl-CoA(4-) ⇌ 2-methylpropionyl-ACP,isobutyryl-ACP + CoA in the cytosol. 2-methylpropionyl-CoA[acyl-carrier-protein] transferase, encoded by g.208709.CDS.106.
- 14-methyl-pentadecanoyl-ACP + CoA ⇌ acyl carrier protein + fa6coa,Iso-C16:0 CoA Isohexadecanoyl-CoA in the cytosol. 14-methyl-pentadecanoyl-ACP[acyl-carrier-protein] transferase, encoded by g.208709.CDS.106.
- 15-methyl-hexa-decanoyl-ACP + CoA ⇌ acyl carrier protein + fa11coa, Iso-C17:0 CoA Isoheptadecanoyl-CoA in the cytosol. 15-methyl-hexa-decanoyl-ACP[acyl-carrier-protein] transferase, encoded by g.208709.CDS.106.
- 13-methyl-tetra-decanoyl-ACP + CoA ⇌ acyl carrier protein + fa3coa,Iso-C15:0 CoA Isopentadecanoyl-CoA in the cytosol. 13-methyl-tetra-decanoyl-ACP[acyl-carrier-protein] transferase, encoded by g.208709.CDS.106.
- 12-methyl-tridecanoyl-ACP + CoA ⇌ acyl carrier protein + fa1coa,Iso-C14:0 CoA Isotetradecanoyl-CoA in the cytosol. 12-methyl-tridecanoyl-ACP[acyl-carrier-protein] transferase, encoded by g.208709.CDS.106.
- acyl carrier protein + Isovaleryl-CoA ⇌ 3-methylbutanoyl-ACP,isovaleryl-ACP + CoA in the cytosol. 3-methylbutanoyl-CoA[acyl-carrier-protein] transferase, encoded by g.208709.CDS.106.
- CoA + Palmitoyl-ACP (n-C16:0ACP) ⇌ acyl carrier protein + Palmitoyl-CoA (n-C16:0CoA) in the cytosol. hexadecanoyl-ACP[acyl-carrier-protein] transferase, encoded by g.208709.CDS.106.
- CoA + Octadecanoyl-ACP (n-C18:0ACP) ⇌ acyl carrier protein + Stearoyl-CoA (n-C18:0CoA) in the cytosol. stearyl-ACP[acyl-carrier-protein] transferase, encoded by g.208709.CDS.106.
- CoA + Myristoyl-ACP (n-C14:0ACP) ⇌ acyl carrier protein + Tetradecanoyl-CoA (n-C14:0CoA) in the cytosol. tetradecanoyl-ACP[acyl-carrier-protein] transferase, encoded by g.208709.CDS.106.
- 1-tetradecanoyl-sn-glycerol 3-phosphate + Tetradecanoyl-CoA (n-C14:0CoA) → CoA + 1,2-ditetradecanoyl-sn-glycerol 3-phosphate in the cytosol. myristoyl-1-acylglycerol-3-phosphate O-acyltransferase, encoded by g.208709.CDS.583.
- CTP + H+ + 1,2-ditetradecanoyl-sn-glycerol 3-phosphate → CDP-1,2-ditetradecanoylglycerol + Diphosphate in the cytosol. CDP-diacylglycerol synthetase (n-C14:0) (EC 2.7.7.41), encoded by g.208709.CDS.943.
- CDP-1,2-ditetradecanoylglycerol + Glycerol 3-phosphate → CMP + H+ + Phosphatidylglycerophosphate (ditetradecanoyl, n-C14:0) in the cytosol. Phosphatidylglycerol synthase (n-C14:0), encoded by g.208709.CDS.774.
- H2O + Phosphatidylglycerophosphate (ditetradecanoyl, n-C14:0) → Phosphatidylglycerol (ditetradecanoyl, n-C14:0) + phosphate in the cytosol. phosphatidylglycerol phosphate phosphatase (n-C14:0), encoded by g.208709.CDS.218.
- 2 Phosphatidylglycerol (ditetradecanoyl, n-C14:0) ⇌ cardiolipin (tetratetradecanoyl, n-C14:0) + Glycerol in the cytosol. myristoyl-cardiolipin synthase, encoded by g.208709.CDS.145 or g.208709.CDS.5.
- 2 Phosphatidylglycerol (dihexadecanoyl, n-C16:0) ⇌ cardiolipin (tetrahexadecanoyl, n-C16:0) + Glycerol in the cytosol. palmitoyl-cardiolipin synthase, encoded by g.208709.CDS.5 or g.208709.CDS.145.
- 2 Phosphatidylglycerol (dioctadecanoyl, n-C18:0) ⇌ cardiolipin (tetraoctadecanoyl, n-C18:0) + Glycerol in the cytosol. stearoyl-cardiolipin synthase, encoded by g.208709.CDS.5 or g.208709.CDS.145.
- 2 Phosphatidylglycerol (12-methyl-tetradecanoyl, anteiso-C15) ⇌ cardiolipin (12-methyl-tetradecanoyl, anteiso-C15) + Glycerol in the cytosol. anteisopentadecanoyl-cardiolipin synthase, encoded by g.208709.CDS.5 or g.208709.CDS.145.
- 2 Phosphatidylglycerol (14-methyl-hexadecanoyl, anteiso-C17) ⇌ cardiolipin (14-methyl-hexadecanoyl, anteiso-C17) + Glycerol in the cytosol. anteisoheptadecanoyl-cardiolipin synthase, encoded by g.208709.CDS.145 or g.208709.CDS.5.
- 2 Phosphatidylglycerol (12-methyltridecanoyl, iso-C14) ⇌ cardiolipin (12-methyl-tridecanoyl, iso-C14) + Glycerol in the cytosol. isotetradecanoyl-cardiolipin synthase, encoded by g.208709.CDS.145 or g.208709.CDS.5.
- 2 Phosphatidylglycerol (13-methyltetradecanoyl, iso-C15) ⇌ cardiolipin (13-methyl-tetradecanoyl, iso-C15) + Glycerol in the cytosol. isopentadecanoyl-cardiolipin synthase, encoded by g.208709.CDS.5 or g.208709.CDS.145.
- 2 Phosphatidylglycerol (14-methylpentadecanoyl, iso-C16) ⇌ cardiolipin (14-methyl-pentadecanoyl, iso-C16) + Glycerol in the cytosol. isohexadecanoyl-cardiolipin synthase, encoded by g.208709.CDS.5 or g.208709.CDS.145.
- 2 Phosphatidylglycerol (15-methyl-hexadecanoyl, iso-C17) ⇌ cardiolipin (15-methyl-hexadecanoyl, iso-C17) + Glycerol in the cytosol. isoheptadecanoyl-cardiolipin synthase, encoded by g.208709.CDS.5 or g.208709.CDS.145.
- ATP + Glycerol → ADP + Glycerol 3-phosphate + H+ in the cytosol. Glycerol Kinase (EC 2.7.1.30), encoded by g.208709.CDS.2426.
- Glycerol 3-phosphate + Myristoyl-ACP (n-C14:0ACP) → 1-tetradecanoyl-sn-glycerol 3-phosphate + acyl carrier protein in the cytosol. glycerol-3-phosphate acyltransferase (C14:0) (EC 2.3.1.15), no gene assigned.
- 1-tetradecanoyl-sn-glycerol 3-phosphate + Myristoyl-ACP (n-C14:0ACP) → acyl carrier protein + 1,2-ditetradecanoyl-sn-glycerol 3-phosphate in the cytosol. 1-tetradecanoyl-sn-glycerol 3-phosphate O-acyltransferase (n-C14:0) (EC 2.3.1.51), encoded by g.208709.CDS.583.
- Glycerol 3-phosphate + Octadecanoyl-ACP (n-C18:0ACP) → 1-octadecanoyl-sn-glycerol 3-phosphate + acyl carrier protein in the cytosol. glycerol-3-phosphate acyltransferase (C18:0) (EC 2.3.1.15), no gene assigned.
- 1-octadecanoyl-sn-glycerol 3-phosphate + Stearoyl-CoA (n-C18:0CoA) → CoA + 1,2-dioctadecanoyl-sn-glycerol 3-phosphate in the cytosol. stearoyl-1-acylglycerol-3-phosphate O-acyltransferase, encoded by g.208709.CDS.583.
- CTP + H+ + 1,2-dioctadecanoyl-sn-glycerol 3-phosphate → CDP-1,2-dioctadecanoylglycerol + Diphosphate in the cytosol. CDP-diacylglycerol synthetase (n-C18:0) (EC 2.7.7.41), encoded by g.208709.CDS.943.
- CDP-1,2-dioctadecanoylglycerol + Glycerol 3-phosphate → CMP + H+ + Phosphatidylglycerophosphate (dioctadecanoyl, n-C18:0) in the cytosol. Phosphatidylglycerol synthase (n-C18:0) (EC 2.7.8.5), encoded by g.208709.CDS.774.
- H2O + Phosphatidylglycerophosphate (dioctadecanoyl, n-C18:0) → Phosphatidylglycerol (dioctadecanoyl, n-C18:0) + phosphate in the cytosol. phosphatidylglycerol phosphate phosphatase (n-C18:0) (EC 3.1.3.27), encoded by g.208709.CDS.218.
- CDP-1,2-dioctadecanoylglycerol + L-serine → CMP + H+ + phosphatidylserine (dioctadecanoyl, n-C18:0) in the cytosol. Phosphatidylserine syntase (n-C18:0) (EC 2.7.8.8), encoded by g.208709.CDS.1720.
- H+ + phosphatidylserine (dioctadecanoyl, n-C18:0) → CO2 + phosphatidylethanolamine (dioctadecanoyl, n-C18:0) in the cytosol. Phosphatidylserine decarboxylase (n-C18:0) (EC 4.1.1.65), encoded by g.208709.CDS.1872.
- 1-octadecanoyl-sn-glycerol 3-phosphate + Octadecanoyl-ACP (n-C18:0ACP) → acyl carrier protein + 1,2-dioctadecanoyl-sn-glycerol 3-phosphate in the cytosol. 1-octadecanoyl-sn-glycerol 3-phosphate O-acyltransferase (n-C18:0) (EC 2.3.1.51), encoded by g.208709.CDS.583.
- fa12coa,Anteiso-C17:0 CoA Anteisoheptadecanoyl-CoA + Glycerol 3-phosphate → 1-anteisoheptadecanoyl-sn-glycerol 3-phosphate (14-methyl-hexadecanoyl, anteiso-C17) + CoA in the cytosol. anteisoheptadecanoyl-glycerol-3-phosphate O-acyltransferase, encoded by unknown gene.
- 1-anteisoheptadecanoyl-sn-glycerol 3-phosphate (14-methyl-hexadecanoyl, anteiso-C17) + fa12coa,Anteiso-C17:0 CoA Anteisoheptadecanoyl-CoA → CoA + 1,2-dianteisoheptadecanoyl-sn-glycerol 3-phosphate (14-methyl-hexadecanoyl, anteiso-C17) in the cytosol. anteisoheptadecanoyl-1-acylglycerol-3-phosphate O-acyltransferase, encoded by g.208709.CDS.583.
- CTP + H+ + 1,2-dianteisoheptadecanoyl-sn-glycerol 3-phosphate (14-methyl-hexadecanoyl, anteiso-C17) → CDP-1,2-dianteisoheptadecanoylglycerol (14-methyl-hexadecanoyl, anteiso-C17) + Diphosphate in the cytosol. anteisoheptadecanoyl-phosphatidate cytidylyltransferase, encoded by g.208709.CDS.943.
- CDP-1,2-dianteisoheptadecanoylglycerol (14-methyl-hexadecanoyl, anteiso-C17) + Glycerol 3-phosphate → CMP + H+ + Phosphatidylglycerophosphate (14-methyl-hexadecanoyl, anteiso-C17) in the cytosol. anteisoheptadecanoyl-CDPdiacylglycerolsn-glycerol-3-phosphate 3-phosphatidyltransferase, encoded by g.208709.CDS.774.
- H2O + Phosphatidylglycerophosphate (14-methyl-hexadecanoyl, anteiso-C17) → Phosphatidylglycerol (14-methyl-hexadecanoyl, anteiso-C17) + phosphate in the cytosol. anteisoheptadecanoyl-Phosphatidylglycerophosphate phosphohydrolase, encoded by g.208709.CDS.218.
- CDP-1,2-dianteisoheptadecanoylglycerol (14-methyl-hexadecanoyl, anteiso-C17) + L-serine → CMP + H+ + Phosphatidylserine (14-methyl-hexadecanoyl, anteiso-C17) in the cytosol. anteisoheptadecanoyl-CDPdiacylglycerol-serine O-phosphatidyltransferase, encoded by g.208709.CDS.1720.
- H+ + Phosphatidylserine (14-methyl-hexadecanoyl, anteiso-C17) → CO2 + Phosphatidylethanolamine (14-methyl-hexadecanoyl, anteiso-C17) in the cytosol. anteisoheptadecanoyl-phosphatidylserine decarboxylase, encoded by g.208709.CDS.1872.
- Glycerol 3-phosphate + fa11coa, Iso-C17:0 CoA Isoheptadecanoyl-CoA → 1-isoheptadecanoyl-sn-glycerol 3-phosphate (15-methyl-hexadecanoyl, iso-C17) + CoA in the cytosol. isoheptadecanoyl-glycerol-3-phosphate O-acyltransferase, encoded by unknown gene.
- 1-isoheptadecanoyl-sn-glycerol 3-phosphate (15-methyl-hexadecanoyl, iso-C17) + fa11coa, Iso-C17:0 CoA Isoheptadecanoyl-CoA → CoA + 1,2-diisoheptadecanoyl-sn-glycerol 3-phosphate (15-methyl-hexadecanoyl, iso-C17) in the cytosol. isoheptadecanoyl-1-acylglycerol-3-phosphate O-acyltransferase, encoded by g.208709.CDS.583.
- CTP + H+ + 1,2-diisoheptadecanoyl-sn-glycerol 3-phosphate (15-methyl-hexadecanoyl, iso-C17) → CDP-1,2-diisoheptadecanoylglycerol (15-methyl-hexadecanoyl, iso-C17) + Diphosphate in the cytosol. isoheptadecanoyl-phosphatidate cytidylyltransferase, encoded by g.208709.CDS.943.
- CDP-1,2-diisoheptadecanoylglycerol (15-methyl-hexadecanoyl, iso-C17) + Glycerol 3-phosphate → CMP + H+ + Phosphatidylglycerophosphate (15-methyl-hexadecanoyl, iso-C17) in the cytosol. isoheptadecanoyl-CDPdiacylglycerolsn-glycerol-3-phosphate 3-phosphatidyltransferase, encoded by g.208709.CDS.774.
- H2O + Phosphatidylglycerophosphate (15-methyl-hexadecanoyl, iso-C17) → Phosphatidylglycerol (15-methyl-hexadecanoyl, iso-C17) + phosphate in the cytosol. isoheptadecanoyl-Phosphatidylglycerophosphate phosphohydrolase, encoded by g.208709.CDS.218.
- CDP-1,2-diisoheptadecanoylglycerol (15-methyl-hexadecanoyl, iso-C17) + L-serine → CMP + H+ + Phosphatidylserine (15-methyl-hexadecanoyl, iso-C17) in the cytosol. isoheptadecanoyl-CDPdiacylglycerol-serine O-phosphatidyltransferase, encoded by g.208709.CDS.1720.
- H+ + Phosphatidylserine (15-methyl-hexadecanoyl, iso-C17) → CO2 + Phosphatidylethanolamine (15-methyl-hexadecanoyl, iso-C17) in the cytosol. isoheptadecanoyl-phosphatidylserine decarboxylase, encoded by g.208709.CDS.1872.
- CTP + Glycerol 3-phosphate + H+ → CDPglycerol + Diphosphate in the cytosol. glycerol-3-phosphate cytidylyltransferase (EC 2.7.7.39), encoded by g.208709.CDS.2321.
- Glycerol 3-phosphate + NAD+ ⇌ Dihydroxyacetone phosphate + H+ + NADH in the cytosol. Glycerol-3-Phosphate Dehydrogenase (NAD) (EC 1.1.1.8, 1.1.1.94), encoded by g.208709.CDS.342 or g.208709.CDS.342.
- Dihydroxyacetone phosphate + H2O → glycerone + phosphate in the cytosol. Alkaline Phosphatase (EC 3.1.3, 3.1.3.1, 3.1.3.2), encoded by g.208709.CDS.368.
- Glycerol 3-phosphate + NADP+ ⇌ Dihydroxyacetone phosphate + H+ + NADPH in the cytosol. glycerol-3-phosphate dehydrogenase (NADP) (EC 1.1.1.94), encoded by g.208709.CDS.342 or g.208709.CDS.342.
- CDP-1,2-didodecanoylglycerol + Glycerol 3-phosphate → CMP + H+ + Phosphatidylglycerophosphate (didodecanoyl, n-C12:0) in the cytosol. Phosphatidylglycerol synthase (n-C12:0) (EC 2.7.8.5), encoded by g.208709.CDS.774.
- H2O + Phosphatidylglycerophosphate (didodecanoyl, n-C12:0) → Phosphatidylglycerol (didodecanoyl, n-C12:0) + phosphate in the cytosol. phosphatidylglycerol phosphate phosphatase (n-C14:0) (EC 3.1.3.27), encoded by g.208709.CDS.218.
- CDP-1,2-ditetradec-7-enoylglycerol + Glycerol 3-phosphate → CMP + H+ + Phosphatidylglycerophosphate (ditetradec-7-enoyl, n-C14:1) in the cytosol. Phosphatidylglycerol synthase (n-C14:1), encoded by g.208709.CDS.774.
- H2O + Phosphatidylglycerophosphate (ditetradec-7-enoyl, n-C14:1) → Phosphatidylglycerol (ditetradec-7-enoyl, n-C14:1) + phosphate in the cytosol. phosphatidylglycerol phosphate phosphatase (n-C14:1), encoded by g.208709.CDS.218.
- CDP-1,2-dihexadecanoylglycerol + Glycerol 3-phosphate → CMP + H+ + Phosphatidylglycerophosphate (dihexadecanoyl, n-C16:0) in the cytosol. Phosphatidylglycerol synthase (n-C16:0) (EC 2.7.8.5), encoded by g.208709.CDS.774.
- H2O + Phosphatidylglycerophosphate (dihexadecanoyl, n-C16:0) → Phosphatidylglycerol (dihexadecanoyl, n-C16:0) + phosphate in the cytosol. phosphatidylglycerol phosphate phosphatase (n-C16:0) (EC 3.1.3.27), encoded by g.208709.CDS.218.
- CDP-1,2-dihexadec-9-enoylglycerol + Glycerol 3-phosphate → CMP + H+ + Phosphatidylglycerophosphate (dihexadec-9-enoyl, n-C16:1) in the cytosol. Phosphatidylglycerol synthase (n-C16:1) (EC 2.7.8.5), encoded by g.208709.CDS.774.
- H2O + Phosphatidylglycerophosphate (dihexadec-9-enoyl, n-C16:1) → Phosphatidylglycerol (dihexadec-9-enoyl, n-C16:1) + phosphate in the cytosol. phosphatidylglycerol phosphate phosphatase (n-C16:1) (EC 3.1.3.27), encoded by g.208709.CDS.218.
- CDP-1,2-dioctadec-11-enoylglycerol + Glycerol 3-phosphate → CMP + H+ + Phosphatidylglycerophosphate (dioctadec-11-enoyl, n-C18:1) in the cytosol. Phosphatidylglycerol synthase (n-C18:1) (EC 2.7.8.5), encoded by g.208709.CDS.774.
- H2O + Phosphatidylglycerophosphate (dioctadec-11-enoyl, n-C18:1) → Phosphatidylglycerol (dioctadec-11-enoyl, n-C18:1) + phosphate in the cytosol. phosphatidylglycerol phosphate phosphatase (n-C18:1) (EC 3.1.3.27), encoded by g.208709.CDS.218.
- CDP-1,2-dianteisopentadecanoylglycerol (12-methyl-tetradecanoyl, anteiso-C15) + Glycerol 3-phosphate → CMP + H+ + Phosphatidylglycerophosphate (12-methyl-tetradecanoyl, anteiso-C15) in the cytosol. anteisopentadecanoyl-CDPdiacylglycerolsn-glycerol-3-phosphate 3-phosphatidyltransferase, encoded by g.208709.CDS.774.
- H2O + Phosphatidylglycerophosphate (12-methyl-tetradecanoyl, anteiso-C15) → Phosphatidylglycerol (12-methyl-tetradecanoyl, anteiso-C15) + phosphate in the cytosol. anteisopentadecanoyl-Phosphatidylglycerophosphate phosphohydrolase, encoded by g.208709.CDS.218.
- CDP-1,2-diisotetradecanoylglycerol (12-methyl-tridecanoyl, iso-C14) + Glycerol 3-phosphate → CMP + H+ + Phosphatidylglycerophosphate (12-methyltridecanoyl, iso-C14) in the cytosol. isotetradecanoyl-CDPdiacylglycerolsn-glycerol-3-phosphate 3-phosphatidyltransferase, encoded by g.208709.CDS.774.
- H2O + Phosphatidylglycerophosphate (12-methyltridecanoyl, iso-C14) → Phosphatidylglycerol (12-methyltridecanoyl, iso-C14) + phosphate in the cytosol. isotetradecanoyl-Phosphatidylglycerophosphate phosphohydrolase, encoded by g.208709.CDS.218.
- CDP-1,2-diisopentadecanoylglycerol (13-methyl-tetradecanoyl, iso-C15) + Glycerol 3-phosphate → CMP + H+ + Phosphatidylglycerophosphate (13-methyltetradecanoyl, iso-C15) in the cytosol. isopentadecanoyl-CDPdiacylglycerolsn-glycerol-3-phosphate 3-phosphatidyltransferase, encoded by g.208709.CDS.774.
- H2O + Phosphatidylglycerophosphate (13-methyltetradecanoyl, iso-C15) → Phosphatidylglycerol (13-methyltetradecanoyl, iso-C15) + phosphate in the cytosol. isopentadecanoyl-Phosphatidylglycerophosphate phosphohydrolase, encoded by g.208709.CDS.218.
- CDP-1,2-diisohexadecanoylglycerol (14-methyl-pentadecanoyl, iso-C16) + Glycerol 3-phosphate → CMP + H+ + Phosphatidylglycerophosphate (14-methylpentadecanoyl, iso-C16) in the cytosol. isohexadecanoyl-CDPdiacylglycerolsn-glycerol-3-phosphate 3-phosphatidyltransferase, encoded by g.208709.CDS.774.
- H2O + Phosphatidylglycerophosphate (14-methylpentadecanoyl, iso-C16) → Phosphatidylglycerol (14-methylpentadecanoyl, iso-C16) + phosphate in the cytosol. isohexadecanoyl-Phosphatidylglycerophosphate phosphohydrolase, encoded by g.208709.CDS.218.
- CDP-1,2-ditetradecanoylglycerol + L-serine → CMP + H+ + phosphatidylserine (ditetradecanoyl, n-C14:0) in the cytosol. Phosphatidylserine syntase (n-C14:0), encoded by g.208709.CDS.1720.
- H+ + phosphatidylserine (ditetradecanoyl, n-C14:0) → CO2 + phosphatidylethanolamine (ditetradecanoyl, n-C14:0) in the cytosol. Phosphatidylserine decarboxylase (n-C14:0), encoded by g.208709.CDS.1872.
- 1-hexadecanoyl-sn-glycerol 3-phosphate + Palmitoyl-CoA (n-C16:0CoA) → CoA + 1,2-dihexadecanoyl-sn-glycerol 3-phosphate in the cytosol. palmitoyl-1-acylglycerol-3-phosphate O-acyltransferase, encoded by g.208709.CDS.583.
- CTP + H+ + 1,2-dihexadecanoyl-sn-glycerol 3-phosphate → CDP-1,2-dihexadecanoylglycerol + Diphosphate in the cytosol. CDP-diacylglycerol synthetase (n-C16:0) (EC 2.7.7.41), encoded by g.208709.CDS.943.
- CDP-1,2-dihexadecanoylglycerol + L-serine → CMP + H+ + phosphatidylserine (dihexadecanoyl, n-C16:0) in the cytosol. Phosphatidylserine syntase (n-C16:0) (EC 2.7.8.8), encoded by g.208709.CDS.1720.
- H+ + phosphatidylserine (dihexadecanoyl, n-C16:0) → CO2 + phosphatidylethanolamine (dihexadecanoyl, n-C16:0) in the cytosol. Phosphatidylserine decarboxylase (n-C16:0) (EC 4.1.1.65), encoded by g.208709.CDS.1872.
- 1-isotetradecanoyl-sn-glycerol 3-phosphate (12-methyl-tridecanoyl, iso-C14) + fa1coa,Iso-C14:0 CoA Isotetradecanoyl-CoA → CoA + H+ + 1,2-diisotetradecanoyl-sn-glycerol 3-phosphate (12-methyl-tridecanoyl, iso-C14) in the cytosol. isotetradecanoyl-1-acylglycerol-3-phosphate O-acyltransferase, encoded by g.208709.CDS.583.
- CTP + H+ + 1,2-diisotetradecanoyl-sn-glycerol 3-phosphate (12-methyl-tridecanoyl, iso-C14) → CDP-1,2-diisotetradecanoylglycerol (12-methyl-tridecanoyl, iso-C14) + Diphosphate in the cytosol. isotetradecanoyl-phosphatidate cytidylyltransferase, encoded by g.208709.CDS.943.
- CDP-1,2-diisotetradecanoylglycerol (12-methyl-tridecanoyl, iso-C14) + L-serine → CMP + H+ + Phosphatidylserine (12-methyl-tridecanoyl, iso-C14) in the cytosol. isotetradecanoyl-CDPdiacylglycerol-serine O-phosphatidyltransferase, encoded by g.208709.CDS.1720.
- H+ + Phosphatidylserine (12-methyl-tridecanoyl, iso-C14) → CO2 + Phosphatidylethanolamine (12-methyl-tridecanoyl, iso-C14) in the cytosol. isotetradecanoyl-phosphatidylserine decarboxylase, encoded by g.208709.CDS.1872.
- 1-isopentadecanoyl-sn-glycerol 3-phosphate (13-methyl-tetradecanoyl, iso-C15) + fa3coa,Iso-C15:0 CoA Isopentadecanoyl-CoA → CoA + H+ + 1,2-diisopentadecanoyl-sn-glycerol 3-phosphate (13-methyl-tetradecanoyl, iso-C15) in the cytosol. isopentadecanoyl-1-acylglycerol-3-phosphate O-acyltransferase, encoded by g.208709.CDS.583.
- CTP + H+ + 1,2-diisopentadecanoyl-sn-glycerol 3-phosphate (13-methyl-tetradecanoyl, iso-C15) → CDP-1,2-diisopentadecanoylglycerol (13-methyl-tetradecanoyl, iso-C15) + Diphosphate in the cytosol. isopentadecanoyl-phosphatidate cytidylyltransferase, encoded by g.208709.CDS.943.
- CDP-1,2-diisopentadecanoylglycerol (13-methyl-tetradecanoyl, iso-C15) + L-serine → CMP + H+ + Phosphatidylserine (13-methyl-tetradecanoyl, iso-C15) in the cytosol. isopentadecanoyl-CDPdiacylglycerol-serine O-phosphatidyltransferase, encoded by g.208709.CDS.1720.
- H+ + Phosphatidylserine (13-methyl-tetradecanoyl, iso-C15) → CO2 + Phosphatidylethanolamine (13-methyl-tetradecanoyl, iso-C15) in the cytosol. isopentadecanoyl-phosphatidylserine decarboxylase, encoded by g.208709.CDS.1872.
- 1-isohexadecanoyl-sn-glycerol 3-phosphate (14-methyl-pentadecanoyl, iso-C16) + fa6coa,Iso-C16:0 CoA Isohexadecanoyl-CoA → CoA + H+ + 1,2-diisohexadecanoyl-sn-glycerol 3-phosphate (14-methyl-pentadecanoyl, iso-C16) in the cytosol. isohexadecanoyl-1-acylglycerol-3-phosphate O-acyltransferase, encoded by g.208709.CDS.583.
- CTP + H+ + 1,2-diisohexadecanoyl-sn-glycerol 3-phosphate (14-methyl-pentadecanoyl, iso-C16) → CDP-1,2-diisohexadecanoylglycerol (14-methyl-pentadecanoyl, iso-C16) + Diphosphate in the cytosol. isohexadecanoyl-phosphatidate cytidylyltransferase, encoded by g.208709.CDS.943.
- CDP-1,2-diisohexadecanoylglycerol (14-methyl-pentadecanoyl, iso-C16) + L-serine → CMP + H+ + Phosphatidylserine (14-methyl-pentadecanoyl, iso-C16) in the cytosol. isohexadecanoyl-CDPdiacylglycerol-serine O-phosphatidyltransferase, encoded by g.208709.CDS.1720.
- H+ + Phosphatidylserine (14-methyl-pentadecanoyl, iso-C16) → CO2 + Phosphatidylethanolamine (14-methyl-pentadecanoyl, iso-C16) in the cytosol. isohexadecanoyl-phosphatidylserine decarboxylase, encoded by g.208709.CDS.1872.
- 1-anteisopentadecanoyl-sn-glycerol 3-phosphate (12-methyl-tetradecanoyl, anteiso-C15) + fa4coa,Anteiso-C15:0 CoA Anteisopentadecanoyl-CoA → CoA + H+ + 1,2-dianteisopentadecanoyl-sn-glycerol 3-phosphate (12-methyl-tetradecanoyl, anteiso-C15) in the cytosol. anteisopentadecanoyl-1-acylglycerol-3-phosphate O-acyltransferase, encoded by g.208709.CDS.583.
- CTP + H+ + 1,2-dianteisopentadecanoyl-sn-glycerol 3-phosphate (12-methyl-tetradecanoyl, anteiso-C15) → CDP-1,2-dianteisopentadecanoylglycerol (12-methyl-tetradecanoyl, anteiso-C15) + Diphosphate in the cytosol. anteisopentadecanoyl-phosphatidate cytidylyltransferase, encoded by g.208709.CDS.943.
- CDP-1,2-dianteisopentadecanoylglycerol (12-methyl-tetradecanoyl, anteiso-C15) + L-serine → CMP + H+ + Phosphatidylserine (12-methyl-tetradecanoyl, anteiso-C15) in the cytosol. anteisopentadecanoyl-CDPdiacylglycerol-serine O-phosphatidyltransferase, encoded by g.208709.CDS.1720.
- H+ + Phosphatidylserine (12-methyl-tetradecanoyl, anteiso-C15) → CO2 + Phosphatidylethanolamine (12-methyl-tetradecanoyl, anteiso-C15) in the cytosol. anteisopentadecanoyl-phosphatidylserine decarboxylase, encoded by g.208709.CDS.1872.
- CTP + H+ + 1,2-didodecanoyl-sn-glycerol 3-phosphate → CDP-1,2-didodecanoylglycerol + Diphosphate in the cytosol. CDP-diacylglycerol synthetase (n-C12:0) (EC 2.7.7.41), encoded by g.208709.CDS.943.
- CDP-1,2-didodecanoylglycerol + L-serine → CMP + H+ + phosphatidylserine (didodecanoyl, n-C12:0) in the cytosol. Phosphatidylserine syntase (n-C12:0) (EC 2.7.8.8), encoded by g.208709.CDS.1720.
- H+ + phosphatidylserine (didodecanoyl, n-C12:0) → CO2 + phosphatidylethanolamine (didodecanoyl, n-C12:0) in the cytosol. Phosphatidylserine decarboxylase (n-C12:0) (EC 4.1.1.65), encoded by g.208709.CDS.1872.
- 1-tetradec-7-enoyl-sn-glycerol 3-phosphate + cis-tetradec-7-enoyl-[acyl-carrier protein] (n-C14:1) → acyl carrier protein + 1,2-ditetradec-7-enoyl-sn-glycerol 3-phosphate in the cytosol. 1-tetradec-7-enoyl-sn-glycerol 3-phosphate O-acyltransferase (n-C14:1) (EC 2.3.1.51), encoded by g.208709.CDS.583.
- CTP + H+ + 1,2-ditetradec-7-enoyl-sn-glycerol 3-phosphate → CDP-1,2-ditetradec-7-enoylglycerol + Diphosphate in the cytosol. CDP-diacylglycerol synthetase (n-C14:1) (EC 2.7.7.41), encoded by g.208709.CDS.943.
- CDP-1,2-ditetradec-7-enoylglycerol + L-serine → CMP + H+ + phosphatidylserine (ditetradec-7-enoyl, n-C14:1) in the cytosol. Phosphatidylserine syntase (n-C14:1), encoded by g.208709.CDS.1720.
- H+ + phosphatidylserine (ditetradec-7-enoyl, n-C14:1) → CO2 + phosphatidylethanolamine (ditetradec-7-enoyl, n-C14:1) in the cytosol. Phosphatidylserine decarboxylase (n-C14:1), encoded by g.208709.CDS.1872.
- 1-hexadecanoyl-sn-glycerol 3-phosphate + Palmitoyl-ACP (n-C16:0ACP) → acyl carrier protein + 1,2-dihexadecanoyl-sn-glycerol 3-phosphate in the cytosol. 1-hexadecanoyl-sn-glycerol 3-phosphate O-acyltransferase (n-C16:0) (EC 2.3.1.51), encoded by g.208709.CDS.583.
- 1-hexadec-9-enoyl-sn-glycerol 3-phosphate + cis-hexadec-9-enoyl-[acyl-carrier protein] (n-C16:1) → acyl carrier protein + 1,2-dihexadec-9-enoyl-sn-glycerol 3-phosphate in the cytosol. 1-hexadec-7-enoyl-sn-glycerol 3-phosphate O-acyltransferase (n-C16:1) (EC 2.3.1.51), encoded by g.208709.CDS.583.
- CTP + H+ + 1,2-dihexadec-9-enoyl-sn-glycerol 3-phosphate → CDP-1,2-dihexadec-9-enoylglycerol + Diphosphate in the cytosol. CDP-diacylglycerol synthetase (n-C16:1) (EC 2.7.7.41), encoded by g.208709.CDS.943.
- CDP-1,2-dihexadec-9-enoylglycerol + L-serine → CMP + H+ + phosphatidylserine (dihexadec-9-enoyl, n-C16:1) in the cytosol. Phosphatidylserine syntase (n-C16:1) (EC 2.7.8.8), encoded by g.208709.CDS.1720.
- H+ + phosphatidylserine (dihexadec-9-enoyl, n-C16:1) → CO2 + phosphatidylethanolamine (dihexadec-9enoyl, n-C16:1) in the cytosol. Phosphatidylserine decarboxylase (n-C16:1) (EC 4.1.1.65), encoded by g.208709.CDS.1872.
- 1-octadec-11-enoyl-sn-glycerol 3-phosphate + cis-octadec-11-enoyl-[acyl-carrier protein] (n-C18:1) → acyl carrier protein + 1,2-dioctadec-11-enoyl-sn-glycerol 3-phosphate in the cytosol. 1-octadec-7-enoyl-sn-glycerol 3-phosphate O-acyltransferase (n-C18:1) (EC 2.3.1.51), encoded by g.208709.CDS.583.
- CTP + H+ + 1,2-dioctadec-11-enoyl-sn-glycerol 3-phosphate → CDP-1,2-dioctadec-11-enoylglycerol + Diphosphate in the cytosol. CDP-diacylglycerol synthetase (n-C18:1) (EC 2.7.7.41), encoded by g.208709.CDS.943.
- CDP-1,2-dioctadec-11-enoylglycerol + L-serine → CMP + H+ + phosphatidylserine (dioctadec-11-enoyl, n-C18:1) in the cytosol. Phosphatidylserine syntase (n-C18:1) (EC 2.7.8.8), encoded by g.208709.CDS.1720.
- H+ + phosphatidylserine (dioctadec-11-enoyl, n-C18:1) → CO2 + phosphatidylethanolamine (dioctadec-11-enoyl, n-C18:1) in the cytosol. Phosphatidylserine decarboxylase (n-C18:1) (EC 4.1.1.65), encoded by g.208709.CDS.1872.
- CTP + O-phosphonatoethanaminium(1-) + H+ → CDP-ethanolamine(1-) + Diphosphate in the cytosol. Phosphoethanolamine Cytidyltransferase (EC 2.7.7.14), encoded by g.208709.CDS.1818.